Cardiolipin Biosynthesis CL(12:0/i-14:0/i-14:0/i-20:0) (SMP0193757)

Organism: Homo sapiens
Category: Metabolite Pathway / Metabolic

Summary:
Cardiolipin (CL) is an important component of the inner mitochondrial membrane where it constitutes about 20% of the total lipid composition. It is essential for the optimal function of numerous enzymes that are involved in mitochondrial energy metabolism (Wikipedia). Cardiolipin biosynthesis occurs mainly in the mitochondria, but there also exists an alternative synthesis route for CDP-diacylglycerol that takes place in the endoplasmic reticulum. This second route may supplement this pathway. All membrane-localized enzymes are coloured dark green in the image. First, dihydroxyacetone phosphate (or glycerone phosphate) from glycolysis is used by the cytosolic enzyme glycerol-3-phosphate dehydrogenase [NAD(+)] to synthesize sn-glycerol 3-phosphate. Second, the mitochondrial outer membrane enzyme glycerol-3-phosphate acyltransferase esterifies an acyl-group to the sn-1 position of sn-glycerol 3-phosphate to form 1-acyl-sn-glycerol 3-phosphate (lysophosphatidic acid or LPA). Third, the enzyme 1-acyl-sn-glycerol-3-phosphate acyltransferase converts LPA into phosphatidic acid (PA or 1,2-diacyl-sn-glycerol 3-phosphate) by esterifying an acyl-group to the sn-2 position of the glycerol backbone. PA is then transferred to the inner mitochondrial membrane to continue cardiolipin synthesis. Fourth, magnesium-dependent phosphatidate cytidylyltransferase catalyzes the conversion of PA into CDP-diacylglycerol. Fifth, CDP-diacylglycerol--glycerol-3-phosphate 3-phosphatidyltransferase synthesizes phosphatidylglycerophosphate (PGP). Sixth, phosphatidylglycerophosphatase and protein-tyrosine phosphatase dephosphorylates PGP to form phosphatidylglycerol (PG). Last, cardiolipin synthase catalyzes the synthesis of cardiolipin by transferring a phosphatidyl group from a second CDP-diacylglycerol to PG. It requires a divalent metal cation cofactor.

Proteins:
Glycerol-3-phosphate dehydrogenase [NAD(+)], cytoplasmic (GPD1, P21695); 1-Acyl-sn-glycerol-3-phosphate acyltransferase epsilon (AGPAT5, Q9NUQ2); Phosphatidate cytidylyltransferase 2 (CDS2, O95674); CDP-diacylglycerol--glycerol-3-phosphate 3-phosphatidyltransferase, mitochondrial (PGS1, Q32NB8); Phosphatidylglycerophosphatase and protein-tyrosine phosphatase 1 (PTPMT1, Q8WUK0); Cardiolipin synthase (CRLS1, Q9UJA2); Glycerol-3-phosphate acyltransferase

Genes in the diagram:
GPAM

Metabolites:
CDP-DG(i-14:0/i-20:0); Coenzyme A; Cytidine monophosphate; Cytidine triphosphate; Dihydroxyacetone phosphate; Glycerol 3-phosphate; Hydrogen Ion; Isotetradecanoyl-CoA; Lauroyl-CoA; LysoPA(12:0/0:0); NAD; NADH; PG(16:0/16:0); Phosphate; Pyrophosphate; Water

Reactions among these elements:
1. Dihydroxyacetone phosphate + NADH => Glycerol 3-phosphate + NAD; catalysed by Glycerol-3-phosphate dehydrogenase [NAD(+)], cytoplasmic (GPD1)
2. Lauroyl-CoA + Glycerol 3-phosphate => Coenzyme A + LysoPA(12:0/0:0); catalysed by Glycerol-3-phosphate acyltransferase (GPAM), glycerol-3-phosphate acyltransferase

References:
PMID 16678169, PMID 21173190, PMID 22409430, PMID 18238778, PMID 16460752, PMID 24549054, PMID 7772607, PMID 14702039, PMID 17974005